Isoquinoline alkaloid biosynthesis in Methylibium petroleiphilum (strain PM1)
Subsystem of Path2Models BMID000000140793, a genome-scale metabolic model of Methylibium petroleiphilum (strain PM1). It holds 3 reactions and 7 genes.
The model assigns no subsystems; reactions are grouped by the KEGG pathway of their KEGG reaction, so a group may be only a fragment of its pathway. Arrows are two-way because the pipeline did not curate directions.

1. L-tyrosine:2-oxoglutarate aminotransferase (MNXR32524_i), EC 2.6.1.1, 2.6.1.5, 2.6.1.57, 2.6.1.9
   2-oxoglutarate + L-tyrosine zwitterion <=> 3-(4-hydroxyphenyl)pyruvate + L-glutamate  (intracellular)
   Genes: Mpe_A0832 or Mpe_B0517 or Mpe_A2293 or Mpe_A3682 or MetaCyc_GHBE_2323_MONOMER or MetaCyc_GHBE_3727_MONOMER
   KEGG R00734

2. L-Tyrosine:oxygen oxidoreductase (deaminating) (MNXR14134_i), EC 1.4.3.2
   H(+) + H2O + dioxygen + L-tyrosine zwitterion <=> H(+) + NH4(+) + 3-(4-hydroxyphenyl)pyruvate + hydrogen peroxide  (intracellular)
   Genes: Mpe_A0832 or Mpe_A2293 or Mpe_A3682 or Mpe_B0517
   KEGG R00729

3. 3,4-Dihydroxy-L-phenylalanine carboxy-lyase (MNXR159_i), EC 4.1.1.25, 4.1.1.28
   H(+) + L-dopa zwitterion <=> CO(2) + dopamine  (intracellular)
   Genes: MetaCyc_GHBE_3377_MONOMER
   KEGG R02080